One subsystem of 568703.30 (emmamglass/ProbioticsAndWomensHealth), a genome-scale metabolic model of Lacticaseibacillus rhamnosus GG: 8 reactions and 23 genes.
The model file names no subsystems; reactions are grouped by the subsystem or pathway that their identifiers have in BiGG, VMH, KEGG or MetaCyc, so a group may be only a fragment of its pathway.
The model names genes by KEGG entries, such as mare:EJ994_15765. These are probably homologs, not this organism's own genes.

reaction | equation | compartment | EC | gene rule | PMID
Hydrogen selenide:NADP+ oxidoreductase | Selenite + 3 NADPH + 4 H+ ⇌ Selenide + 3 H2O + 3 NADP | cytosol | 1.8.1.-, 1.8.1.9 | mare:EJ994_15765 or asoc:CB4_03538 or lrh:LGG_00920 or sphz:E3D81_00260 or mauu:NCTC10437_03774 or bif:N288_17170 or elm:ELI_0642 | -
Selenide,Water Dikinase | H2O + ATP + Selenide ⇌ Selenophosphate + Phosphate + AMP + H+ | cytosol | 2.7.9.3 | let:O77CONTIG1_03744 or halc:EY643_18935 | -
Selenocysteine synthase | L-Seryl-tRNA(Sec) + Selenophosphate ⇌ L-Selenocysteinyl-tRNA(Sec) + Phosphate + 2 H+ | cytosol | 2.9.1.1 | lrh:LGG_02708 | -
methaneselenol:NADP+ oxidoreductase | Methylselenic acid + 2 NADPH + 3 H+ ⇌ Methaneselenol + 2 H2O + 2 NADP | cytosol | 1.8.1.9 | mare:EJ994_15765 or asoc:CB4_03538 or lrh:LGG_00920 or sphz:E3D81_00260 or mauu:NCTC10437_03774 or bif:N288_17170 or elm:ELI_0642 | -
Selenomethionine methanethiol-lyase (deaminating) | Selenomethionine + H2O ⇌ Methaneselenol + NH3 + 2-Oxobutyrate | cytosol | 4.4.1.1, 4.4.1.11 | ppun:PP4_08180 | -
ATP:selenate adenylyltransferase | Selenate + ATP ⇌ PPi + Adenylylselenate | cytosol | 2.7.7.4 | fer:FNB15_04195 or rhz:RHPLAN_51790 or aol:S58_11700 or aoy:EOV40_005375 or aar:Acear_1950 or nio:NITINOP_1277 | -
Selenocystathionine L-homocysteine-lyase (deaminating) | Selenocystathionine + H2O ⇌ NH3 + Pyruvate + Selenohomocysteine | cytosol | 4.4.1.8 | lrh:LGG_00571 or lrh:LGG_00351 or lrg:LRHM_0815 | -
5-methyltetrahydropteroyltri-L-glutamate:L-selenohomocysteine Se-methyltransferase | 5-Methyltetrahydropteroyltri-L-glutamate + Selenohomocysteine ⇌ Tetrahydropteroyltri-L-glutamate + Selenomethionine | cytosol | 2.1.1.13, 2.1.1.14 | daa:AKL17_2636 or lrh:LGG_00597 or lrg:LRHM_0727 | -

Subsystem: Selenocompound metabolism